One subsystem of Mus musculus (SchroederLabWSU/ecMMU1868-TPS), a genome-scale metabolic model of Mus musculus: 488 reactions and 114 genes (part 2 of 3).

- Deoxyuridine-5'-Triphosphate + 0.013835 prot_D6RJ84 + Uridine → Deoxyuridine-5'-Diphosphate + H+ + Uridine-5'-Monophosphate in the cytoplasm. DUTP:uridine 5'-phosphotransferase (EC 2.7.1.48), encoded by Uckl1.
- ATP + Deoxyuridine-5'-Diphosphate + 0.00217906 prot_B0LAA8 + 0.00187743 prot_Q5NC80 → ADP + Deoxyuridine-5'-Triphosphate in the cytoplasm. Nucleoside-diphosphate kinase (ATP:dUDP) (EC 2.7.4.6), encoded by Nme2 and Nme1.
- ADP + Deoxyuridine-5'-Triphosphate + 0.00250986 prot_Q9CWA5 → ATP + Deoxyuridine-5'-Diphosphate in the cytoplasm. Nucleoside-diphosphate kinase (ATP:dUDP) (reversible) (EC 2.7.4.6), encoded by Nme3.
- ATP + Deoxyuridine-5'-Diphosphate + 42.1379 prot_A0A0G2JDJ4 → ADP + Deoxyuridine-5'-Triphosphate in the cytoplasm. Nucleoside-diphosphate kinase (ATP:dUDP) (EC 2.7.4.6), encoded by Nme6.
- ADP + Deoxyuridine-5'-Triphosphate + 0.00217906 prot_B0LAA8 + 0.00187743 prot_Q5NC80 → ATP + Deoxyuridine-5'-Diphosphate in the cytoplasm. Nucleoside-diphosphate kinase (ATP:dUDP) (reversible) (EC 2.7.4.6), encoded by Nme2 and Nme1.
- ATP + Deoxyuridine-5'-Diphosphate + 6.17532 prot_Q05BM9 → ADP + Deoxyuridine-5'-Triphosphate in the cytoplasm. Nucleoside-diphosphate kinase (ATP:dUDP) (EC 2.7.4.6), encoded by Nme7.
- ADP + Deoxyuridine-5'-Triphosphate + 53.8596 prot_A0A0G2JDJ4 → ATP + Deoxyuridine-5'-Diphosphate in the cytoplasm. Nucleoside-diphosphate kinase (ATP:dUDP) (reversible) (EC 2.7.4.6), encoded by Nme6.
- ADP + Deoxyuridine-5'-Diphosphate + 0.915963 prot_standard → ATP + Deoxyuridine-5'-Monophosphate in the cytoplasm. Uridylate kinase (dUMP) (reversible) (EC 2.7.4.13, 2.7.4.4, 2.7.4.9), no gene assigned.
- ADP + Deoxyuridine-5'-Triphosphate + 7.96003 prot_Q05BM9 → ATP + Deoxyuridine-5'-Diphosphate in the cytoplasm. Nucleoside-diphosphate kinase (ATP:dUDP) (reversible) (EC 2.7.4.6), encoded by Nme7.
- ATP + 0.0442202 prot_D6RIL5 + Uridine-5'-Monophosphate → ADP + Uridine Diphosphate in the cytoplasm. UMP kinase (EC 2.7.4.14, 2.7.4.22, 2.7.4.4), encoded by Cmpk1.
- 39.0843 prot_Q6PEE3 + Reduced Thioredoxin + Uridine Diphosphate → Deoxyuridine-5'-Diphosphate + H2O + Oxidized Thioredoxin in the cytoplasm. Ribonucleoside-diphosphate reductase (UDP) (EC 1.17.4.1), encoded by Rrm2b.
- Cytidine-5'-DIphosphate + 0.0250332 prot_D6RIL5 + Uridine Diphosphate → Cytidine-5'-Triphosphate + Uridine-5'-Monophosphate in the cytoplasm. UMP kinase (CTP) (reversible), encoded by Cmpk1.
- 0.0442202 prot_D6RIL5 + Uridine-5'-Monophosphate + Uridine-5'-TrIphosphate → 2 Uridine Diphosphate in the cytoplasm. UMP kinase (UTP), encoded by Cmpk1.
- 0.0393604 prot_D6RIL5 + 2 Uridine Diphosphate → Uridine-5'-Monophosphate + Uridine-5'-TrIphosphate in the cytoplasm. UMP kinase (UTP) (reversible), encoded by Cmpk1.
- GTP + 0.0442202 prot_D6RIL5 + Uridine-5'-Monophosphate → GDP + Uridine Diphosphate in the cytoplasm. UMP kinase (GTP), encoded by Cmpk1.
- ADP + GDP + 0.00441102 prot_G3UYV3 → ATP + Guanosine-5'-Monophosphate in the cytoplasm. Guanylate kinase (GMP:ATP) (reversible) (EC 2.7.4.8), encoded by Guk1.
- ATP + Guanosine-5'-Monophosphate + 0.00521026 prot_G3UYV3 → ADP + GDP in the cytoplasm. Guanylate kinase (GMP:ATP) (EC 2.7.4.8), encoded by Guk1.
- ATP + GDP + 0.00250986 prot_Q9CWA5 → ADP + GTP in the cytoplasm. Nucleoside-diphosphate kinase (ATP:GDP) (EC 2.7.4.6), encoded by Nme3.
- GTP + 0.195955 prot_F8VQK3 + 0.169057 prot_O54865 → 3,5-Cyclic Guanosine Monophosphate + Diphosphate in the cytoplasm. Guanylate cyclase (EC 4.6.1.1, 4.6.1.2), encoded by Gucy1a2 and Gucy1b1.
- 3,5-Cyclic Guanosine Monophosphate + H2O + 0.0367946 prot_B2RR84 → Guanosine-5'-Monophosphate + H+ in the cytoplasm. 3',5'-cyclic-nucleotide phosphodiesterase (EC 3.1.4.17, 3.1.4.35), encoded by Pde3a.
- Guanosine-5'-Monophosphate + 2 H+ + NADPH + 37.1845 prot_Q9DCZ1 → Inosine-5'-Monophosphate + NADP+ + Ammonium in the cytoplasm. GMP reductase (EC 1.7.1.7), encoded by Gmpr.
- Inosine-5'-Monophosphate + NADP+ + Ammonium + 37.1845 prot_Q9DCZ1 → Guanosine-5'-Monophosphate + 2 H+ + NADPH in the cytoplasm. GMP reductase (reversible) (EC 1.7.1.7), encoded by Gmpr.
- Guanosine-5'-Monophosphate + 2 H+ + NADPH + 23.9216 prot_A0A2I3BQX8 → Inosine-5'-Monophosphate + NADP+ + Ammonium in the cytoplasm. GMP reductase (EC 1.7.1.7), encoded by Gmpr2.
- Inosine-5'-Monophosphate + NADP+ + Ammonium + 23.9216 prot_A0A2I3BQX8 → Guanosine-5'-Monophosphate + 2 H+ + NADPH in the cytoplasm. GMP reductase (reversible) (EC 1.7.1.7), encoded by Gmpr2.
- Guanosine-5'-Monophosphate + H2O + 0.758453 prot_A0A494BAN2 → Guanosine + Orthophosphate in the cytoplasm. 5'-nucleotidase (GMP) (EC 3.1.3.5), encoded by Nt5c2.
- Guanosine + H2O + H+ + 0.915963 prot_standard → Ammonium + Xanthosine in the cytoplasm. Guanosine aminohydrolase EC:3.5.4.15, no gene assigned.
- Orthophosphate + 2.35333 prot_Q9D8C9 + Xanthosine → Alpha-D-Ribose 1-Phosphate + Xanthine in the cytoplasm. Purine-nucleoside phosphorylase (Xanthosine) (EC 2.4.2.-, 2.4.2.1), encoded by Pnp2.
- Adenine + 0.0784444 prot_Q9D8C9 + Alpha-D-Ribose 1-Phosphate → Adenosine + Orthophosphate in the cytoplasm. Purine-nucleoside phosphorylase (Adenosine) (reversible) (EC 2.4.2.1), encoded by Pnp2.
- Adenosine + ATP + 247.642 prot_A0A286YD38 → ADP + AMP + H+ in the cytoplasm. Adenosine kinase (EC 2.7.1.20, 2.7.1.74), encoded by Adk.
- Adenosine + Orthophosphate + 0.0027285 prot_Q9D8C9 → Adenine + Alpha-D-Ribose 1-Phosphate in the cytoplasm. Purine-nucleoside phosphorylase (Adenosine) (EC 2.4.2.1), encoded by Pnp2.
- Adenine + 0.0747153 prot_P23492 + Alpha-D-Ribose 1-Phosphate → Adenosine + Orthophosphate in the cytoplasm. Purine-nucleoside phosphorylase (Adenosine) (reversible) (EC 2.4.2.1), encoded by Pnp.
- Adenosine + Orthophosphate + 0.00259879 prot_P23492 → Adenine + Alpha-D-Ribose 1-Phosphate in the cytoplasm. Purine-nucleoside phosphorylase (Adenosine) (EC 2.4.2.1), encoded by Pnp.
- 0.0784444 prot_Q9D8C9 + Alpha-D-Ribose 1-Phosphate + Xanthine → Orthophosphate + Xanthosine in the cytoplasm. Purine-nucleoside phosphorylase (Xanthosine) (reversible) (EC 2.4.2.-, 2.4.2.1), encoded by Pnp2.
- Orthophosphate + 2.24146 prot_P23492 + Xanthosine → Alpha-D-Ribose 1-Phosphate + Xanthine in the cytoplasm. Purine-nucleoside phosphorylase (Xanthosine) (EC 2.4.2.-, 2.4.2.1), encoded by Pnp.
- 0.0747153 prot_P23492 + Alpha-D-Ribose 1-Phosphate + Xanthine → Orthophosphate + Xanthosine in the cytoplasm. Purine-nucleoside phosphorylase (Xanthosine) (reversible) (EC 2.4.2.-, 2.4.2.1), encoded by Pnp.
- Ammonium + 0.915963 prot_standard + Xanthosine → Guanosine + H2O + H+ in the cytoplasm. Guanosine aminohydrolase EC:3.5.4.15 (reversible), no gene assigned.
- H+ + NADH + 9.82616 prot_Q3TP30 + Xanthine → H2O + Hypoxanthine + NAD+ in the cytoplasm. Hypoxanthine dehydrogenase (reversible) (EC 1.17.1.4), encoded by Xdh.
- H2O + Hypoxanthine + NAD+ + 3.07571 prot_Q3TP30 → H+ + NADH + Xanthine in the cytoplasm. Hypoxanthine dehydrogenase (EC 1.17.1.4), encoded by Xdh.
- H2O + Hypoxanthine + Oxygen + 3.07571 prot_Q3TP30 → Hydrogen Peroxide + Xanthine in the cytoplasm. Xanthine oxidase (hypoxanthine) (EC 1.17.3.2), encoded by Xdh.
- Guanosine-5'-Monophosphate + H2O + 9.4162 prot_A3KFX0 → Guanosine + Orthophosphate in the cytoplasm. 5'-nucleotidase (GMP) (EC 3.1.3.5), encoded by Nt5c1a.
- Guanosine-5'-Monophosphate + H2O + 0.0341576 prot_A0A0N4SVS9 → Guanosine + Orthophosphate in the cytoplasm. 5'-nucleotidase (GMP) (EC 3.1.3.5), encoded by Nt5c3.
- Guanosine-5'-Monophosphate + H2O + 14.7833 prot_Q61503 → Guanosine + Orthophosphate in the cytoplasm. 5'-nucleotidase (GMP) (EC 3.1.3.5), encoded by Nt5e.
- Guanosine-5'-Monophosphate + H2O + 15.0861 prot_A0A1W2P6J4 → Guanosine + Orthophosphate in the cytoplasm. 5'-nucleotidase (GMP) (EC 3.1.3.5), encoded by Nt5c1b.
- H2O + Inosine-5'-Monophosphate + NAD+ + 31.3622 prot_E0CXK0 → H+ + NADH + Xanthylic Acid in the cytoplasm. IMP dehydrogenase (EC 1.1.1.205), encoded by Impdh1.
- ATP + L-Glutamine + H2O + 6.98752 prot_B2RRH9 + Xanthylic Acid → AMP + L-Glutamate + Guanosine-5'-Monophosphate + 2 H+ + Diphosphate in the cytoplasm. GMP synthase (EC 6.3.5.2), encoded by Gmps.
- H2O + 0.466846 prot_A0A494BAN2 + Xanthylic Acid → Orthophosphate + Xanthosine in the cytoplasm. 5'-nucleotidase (XMP) (EC 3.1.3.5), encoded by Nt5c2.
- H2O + 22.9338 prot_Q9JM14 + Xanthylic Acid → Orthophosphate + Xanthosine in the cytoplasm. 5'-nucleotidase (XMP) (EC 3.1.3.5), encoded by Nt5c.
- H2O + 2.52638 prot_A0A1W2P6J4 + Xanthylic Acid → Orthophosphate + Xanthosine in the cytoplasm. 5'-nucleotidase (XMP) (EC 3.1.3.5), encoded by Nt5c1b.
- H2O + 9.4162 prot_A3KFX0 + Xanthylic Acid → Orthophosphate + Xanthosine in the cytoplasm. 5'-nucleotidase (XMP) (EC 3.1.3.5), encoded by Nt5c1a.
- H2O + 0.0336443 prot_A0A0N4SVS9 + Xanthylic Acid → Orthophosphate + Xanthosine in the cytoplasm. 5'-nucleotidase (XMP) (EC 3.1.3.5), encoded by Nt5c3.
- H2O + 14.7833 prot_Q61503 + Xanthylic Acid → Orthophosphate + Xanthosine in the cytoplasm. 5'-nucleotidase (XMP) (EC 3.1.3.5), encoded by Nt5e.
- H2O + Inosine-5'-Monophosphate + NAD+ + 34.3132 prot_A0A0A6YXS4 → H+ + NADH + Xanthylic Acid in the cytoplasm. IMP dehydrogenase (EC 1.1.1.205), encoded by Impdh2.
- 3,5-Cyclic Guanosine Monophosphate + H2O + 0.0334374 prot_Q64338 → Guanosine-5'-Monophosphate + H+ in the cytoplasm. 3',5'-cyclic-nucleotide phosphodiesterase (EC 3.1.4.17, 3.1.4.35), encoded by Pde1c.
- 3,5-Cyclic Guanosine Monophosphate + H2O + 0.0314291 prot_A0A1B0GRJ9 → Guanosine-5'-Monophosphate + H+ in the cytoplasm. 3',5'-cyclic-nucleotide phosphodiesterase (EC 3.1.4.17, 3.1.4.35), encoded by Pde2a.
- 3,5-Cyclic Guanosine Monophosphate + H2O + 0.0254981 prot_Q01065 → Guanosine-5'-Monophosphate + H+ in the cytoplasm. 3',5'-cyclic-nucleotide phosphodiesterase (EC 3.1.4.17, 3.1.4.35), encoded by Pde1b.
- 3,5-Cyclic Guanosine Monophosphate + H2O + 0.223469 prot_B3RFM9 + 0.912317 prot_M0QWG6 + 0.437843 prot_Q6P6H9 + 1.04644 prot_Q8C9G0 + 6.28211 prot_Q91ZQ1 → Guanosine-5'-Monophosphate + H+ in the cytoplasm. 3',5'-cyclic-nucleotide phosphodiesterase (EC 3.1.4.17, 3.1.4.35), encoded by Pde6a and Pde6c and Pde6b and Pde6d and Pde6g.
- 3,5-Cyclic Guanosine Monophosphate + H2O + 6.28211 prot_Q91ZQ1 → Guanosine-5'-Monophosphate + H+ in the cytoplasm. 3',5'-cyclic-nucleotide phosphodiesterase (EC 3.1.4.17, 3.1.4.35), encoded by Pde6c.
- 3,5-Cyclic Guanosine Monophosphate + H2O + 2.80589 prot_A0A494B9U5 → Guanosine-5'-Monophosphate + H+ in the cytoplasm. 3',5'-cyclic-nucleotide phosphodiesterase (EC 3.1.4.17, 3.1.4.35), encoded by Pde9a.
- 3,5-Cyclic Guanosine Monophosphate + H2O + 6.64956 prot_P0C1Q2 → Guanosine-5'-Monophosphate + H+ in the cytoplasm. 3',5'-cyclic-nucleotide phosphodiesterase (EC 3.1.4.17, 3.1.4.35), encoded by Pde11a.
- 3,5-Cyclic Guanosine Monophosphate + H2O + 0.0259649 prot_Q61481 → Guanosine-5'-Monophosphate + H+ in the cytoplasm. 3',5'-cyclic-nucleotide phosphodiesterase (EC 3.1.4.17, 3.1.4.35), encoded by Pde1a.
- 3,5-Cyclic Guanosine Monophosphate + H2O + 2.02661 prot_Q8BJ62 → Guanosine-5'-Monophosphate + H+ in the cytoplasm. 3',5'-cyclic-nucleotide phosphodiesterase (EC 3.1.4.17, 3.1.4.35), encoded by Pde5a.
- 3,5-Cyclic Guanosine Monophosphate + H2O + 0.00193553 prot_B2LYU5 → Guanosine-5'-Monophosphate + H+ in the cytoplasm. 3',5'-cyclic-nucleotide phosphodiesterase (EC 3.1.4.17, 3.1.4.35), encoded by Pde10a.
- 3,5-Cyclic Guanosine Monophosphate + H2O + 0.40929 prot_A0A0N4SVI4 + 0.437843 prot_Q6P6H9 + 1.04644 prot_Q8C9G0 → Guanosine-5'-Monophosphate + H+ in the cytoplasm. 3',5'-cyclic-nucleotide phosphodiesterase (EC 3.1.4.17, 3.1.4.35), encoded by Pde6a and Pde6b and Pde6h.
- 3,5-Cyclic Guanosine Monophosphate + H2O + 0.0142572 prot_Q3UQ25 → Guanosine-5'-Monophosphate + H+ in the cytoplasm. 3',5'-cyclic-nucleotide phosphodiesterase (EC 3.1.4.17, 3.1.4.35), encoded by Pde3b.
- GTP + 0.277232 prot_B1AWI7 → 3,5-Cyclic Guanosine Monophosphate + Diphosphate in the cytoplasm. Guanylate cyclase (EC 4.6.1.1, 4.6.1.2), encoded by Npr2.
- GTP + 0.297953 prot_Q5SDA5 → 3,5-Cyclic Guanosine Monophosphate + Diphosphate in the cytoplasm. Guanylate cyclase (EC 4.6.1.1, 4.6.1.2), encoded by Gucy2f.
- GTP + 1.22909 prot_Q61150 → 3,5-Cyclic Guanosine Monophosphate + Diphosphate in the cytoplasm. Guanylate cyclase (EC 4.6.1.1, 4.6.1.2), encoded by Gucy2c.
- GTP + 0.570445 prot_P18293 → 3,5-Cyclic Guanosine Monophosphate + Diphosphate in the cytoplasm. Guanylate cyclase (EC 4.6.1.1, 4.6.1.2), encoded by Npr1.
- GTP + 0.288884 prot_P52785 → 3,5-Cyclic Guanosine Monophosphate + Diphosphate in the cytoplasm. Guanylate cyclase (EC 4.6.1.1, 4.6.1.2), encoded by Gucy2e.
- GTP + 0.0171959 prot_A0A0A6YWB4 + 0.169057 prot_O54865 → 3,5-Cyclic Guanosine Monophosphate + Diphosphate in the cytoplasm. Guanylate cyclase (EC 4.6.1.1, 4.6.1.2), encoded by Gucy1a1 and Gucy1b1.
- ADP + GTP + 0.00250986 prot_Q9CWA5 → ATP + GDP in the cytoplasm. Nucleoside-diphosphate kinase (ATP:GDP) (reversible) (EC 2.7.4.6), encoded by Nme3.
- ATP + GDP + 0.00217906 prot_B0LAA8 + 0.00187743 prot_Q5NC80 → ADP + GTP in the cytoplasm. Nucleoside-diphosphate kinase (ATP:GDP) (EC 2.7.4.6), encoded by Nme2 and Nme1.
- ADP + GTP + 0.00217906 prot_B0LAA8 + 0.00187743 prot_Q5NC80 → ATP + GDP in the cytoplasm. Nucleoside-diphosphate kinase (ATP:GDP) (reversible) (EC 2.7.4.6), encoded by Nme2 and Nme1.
- ATP + GDP + 33.7706 prot_A0A0G2JDJ4 → ADP + GTP in the cytoplasm. Nucleoside-diphosphate kinase (ATP:GDP) (EC 2.7.4.6), encoded by Nme6.
- ADP + GTP + 43.0508 prot_A0A0G2JDJ4 → ATP + GDP in the cytoplasm. Nucleoside-diphosphate kinase (ATP:GDP) (reversible) (EC 2.7.4.6), encoded by Nme6.
- ATP + GDP + 6.63834 prot_Q05BM9 → ADP + GTP in the cytoplasm. Nucleoside-diphosphate kinase (ATP:GDP) (EC 2.7.4.6), encoded by Nme7.
- ADP + GTP + 7.96003 prot_Q05BM9 → ATP + GDP in the cytoplasm. Nucleoside-diphosphate kinase (ATP:GDP) (reversible) (EC 2.7.4.6), encoded by Nme7.
- GDP + 39.0843 prot_Q6PEE3 + Reduced Thioredoxin → Deoxyguanosine-5'-Diphosphate + H2O + Oxidized Thioredoxin in the cytoplasm. Ribonucleoside-diphosphate reductase (GDP) (EC 1.17.4.1), encoded by Rrm2b.
- GDP + 0.0393604 prot_D6RIL5 + Uridine Diphosphate → GTP + Uridine-5'-Monophosphate in the cytoplasm. UMP kinase (GTP) (reversible), encoded by Cmpk1.
- GTP + 24.931 prot_D3Z0D8 + 86.408 prot_P07742 + 39.0843 prot_Q6PEE3 + Reduced Thioredoxin → Deoxyguanosine-5'-Triphosphate + H2O + Oxidized Thioredoxin in the cytoplasm. Ribonucleoside triphosphate reductase  GTP (EC 1.17.4.2), encoded by Rrm2b and Rrm1 and Rrm2.
- Deoxyadenosine Triphosphate + 0.0442202 prot_D6RIL5 + Uridine-5'-Monophosphate → Deoxyadenosine Diphosphate + Uridine Diphosphate in the cytoplasm. UMP kinase (dATP), encoded by Cmpk1.
- ADP + 0.0393604 prot_D6RIL5 + Uridine Diphosphate → ATP + Uridine-5'-Monophosphate in the cytoplasm. UMP kinase (reversible) (EC 2.7.4.14, 2.7.4.22, 2.7.4.4), encoded by Cmpk1.
- ADP + 6.36682 prot_Q05BM9 + Uridine-5'-TrIphosphate → ATP + Uridine Diphosphate in the cytoplasm. Nucleoside-diphosphate kinase (ATP:UDP) (reversible) (EC 2.7.4.6), encoded by Nme7.
- 24.931 prot_D3Z0D8 + 86.408 prot_P07742 + 39.0843 prot_Q6PEE3 + Reduced Thioredoxin + Uridine-5'-TrIphosphate → Deoxyuridine-5'-Triphosphate + H2O + Oxidized Thioredoxin in the cytoplasm. Ribonucleoside triphosphate reductase  UTP (EC 1.17.4.2), encoded by Rrm2b and Rrm1 and Rrm2.
- Dgmp + H2O + 9.94935 prot_A0A494BAN2 → Deoxyguanosine + Orthophosphate in the cytoplasm. 5'-nucleotidase (dGMP) (EC 3.1.3.5, 3.1.3.89), encoded by Nt5c2.
- ATP + Deoxyguanosine + 6.08177 prot_A0A0U1RPX3 → ADP + Dgmp + H+ in the cytoplasm. Deoxyguanosine kinase (EC 2.7.1.113, 2.7.1.145, 2.7.1.74), encoded by Dguok.
- Dgmp + H2O + 275.107 prot_Q9JM14 → Deoxyguanosine + Orthophosphate in the cytoplasm. 5'-nucleotidase (dGMP) (EC 3.1.3.5, 3.1.3.89), encoded by Nt5c.
- Dgmp + H2O + 64.0983 prot_A0A1W2P6J4 → Deoxyguanosine + Orthophosphate in the cytoplasm. 5'-nucleotidase (dGMP) (EC 3.1.3.5, 3.1.3.89), encoded by Nt5c1b.
- Dgmp + H2O + 9.4162 prot_A3KFX0 → Deoxyguanosine + Orthophosphate in the cytoplasm. 5'-nucleotidase (dGMP) (EC 3.1.3.5, 3.1.3.89), encoded by Nt5c1a.
- Dgmp + H2O + 2.58933 prot_A0A0N4SVS9 → Deoxyguanosine + Orthophosphate in the cytoplasm. 5'-nucleotidase (dGMP) (EC 3.1.3.5, 3.1.3.89), encoded by Nt5c3.
- Dgmp + H2O + 14.7833 prot_Q61503 → Deoxyguanosine + Orthophosphate in the cytoplasm. 5'-nucleotidase (dGMP) (EC 3.1.3.5, 3.1.3.89), encoded by Nt5e.
- AMP + H2O + H+ + 0.00247337 prot_A0A0G2JFD4 → Inosine-5'-Monophosphate + Ammonium in the cytoplasm. Adenosine monophosphate deaminase (EC 3.5.4.17, 3.5.4.6), encoded by Ampd1.
- AMP + H2O + H+ + 0.00283129 prot_A0A1L1SRX2 → Inosine-5'-Monophosphate + Ammonium in the cytoplasm. Adenosine monophosphate deaminase (EC 3.5.4.17, 3.5.4.6), encoded by Ampd3.
- ATP [extracellular] + 2 H2O [extracellular] + 1.34624 prot_O55026 [cytoplasm] → AMP [extracellular] + 2 H+ [extracellular] + 2 Orthophosphate [extracellular]. ATP diphosphohydrolase (EC 3.6.1.5), encoded by Entpd2.
- ATP [extracellular] + 2 H2O [extracellular] + 0.00221415 prot_D6RFA9 [cytoplasm] → AMP [extracellular] + 2 H+ [extracellular] + 2 Orthophosphate [extracellular]. ATP diphosphohydrolase (EC 3.6.1.5), encoded by Entpd1.
- ATP [extracellular] + 2 H2O [extracellular] + 0.0190517 prot_Q8BFW6 [cytoplasm] → AMP [extracellular] + 2 H+ [extracellular] + 2 Orthophosphate [extracellular]. ATP diphosphohydrolase (EC 3.6.1.5), encoded by Entpd3.
- ATP [extracellular] + 2 H2O [extracellular] + 0.0581221 prot_Q3U0P5 [cytoplasm] → AMP [extracellular] + 2 H+ [extracellular] + 2 Orthophosphate [extracellular]. ATP diphosphohydrolase (EC 3.6.1.5), encoded by Entpd6.
- ATP [extracellular] + 2 H2O [extracellular] + 0.0549743 prot_Q9WUZ9 [cytoplasm] → AMP [extracellular] + 2 H+ [extracellular] + 2 Orthophosphate [extracellular]. ATP diphosphohydrolase (EC 3.6.1.5), encoded by Entpd5.
- ADP [extracellular] + H2O [extracellular] + 1.16178 prot_O55026 [cytoplasm] → AMP [extracellular] + H+ [extracellular] + Orthophosphate [extracellular]. ATP diphosphohydrolase (EC 3.1.3.2, 3.6.1.15, 3.6.1.5, 3.6.1.53, 3.6.1.9), encoded by Entpd2.
- ADP [extracellular] + H2O [extracellular] + 0.00221415 prot_D6RFA9 [cytoplasm] → AMP [extracellular] + H+ [extracellular] + Orthophosphate [extracellular]. ATP diphosphohydrolase (EC 3.1.3.2, 3.6.1.15, 3.6.1.5, 3.6.1.53, 3.6.1.9), encoded by Entpd1.
- ADP [extracellular] + H2O [extracellular] + 0.0190517 prot_Q8BFW6 [cytoplasm] → AMP [extracellular] + H+ [extracellular] + Orthophosphate [extracellular]. ATP diphosphohydrolase (EC 3.1.3.2, 3.6.1.15, 3.6.1.5, 3.6.1.53, 3.6.1.9), encoded by Entpd3.
- ADP [extracellular] + H2O [extracellular] + 0.0581221 prot_Q3U0P5 [cytoplasm] → AMP [extracellular] + H+ [extracellular] + Orthophosphate [extracellular]. ATP diphosphohydrolase (EC 3.1.3.2, 3.6.1.15, 3.6.1.5, 3.6.1.53, 3.6.1.9), encoded by Entpd6.
- ADP [extracellular] + H2O [extracellular] + 0.0549743 prot_Q9WUZ9 [cytoplasm] → AMP [extracellular] + H+ [extracellular] + Orthophosphate [extracellular]. ATP diphosphohydrolase (EC 3.1.3.2, 3.6.1.15, 3.6.1.5, 3.6.1.53, 3.6.1.9), encoded by Entpd5.
- ADP [extracellular] + H2O [extracellular] + 3.07419 prot_A0A0A6YY80 [cytoplasm] → AMP [extracellular] + H+ [extracellular] + Orthophosphate [extracellular]. ATP diphosphohydrolase (EC 3.1.3.2, 3.6.1.15, 3.6.1.5, 3.6.1.53, 3.6.1.9), encoded by Entpd8.
- H2O + Adenosine 3,5-Bismonophosphate + 0.441591 prot_A0A1B0GRV0 → AMP + Orthophosphate in the cytoplasm. 3',5'-bisphosphate nucleotidase (EC 3.1.3.7, 3.1.3.97), encoded by Bpnt1.
- ATP [mitochondrion] + Cytidine [mitochondrion] + 0.915963 prot_standard [cytoplasm] → ADP [mitochondrion] + Cytidine 5'-Monophosphate [mitochondrion] + H+ [mitochondrion]. Cytidine kinase (ATP), mitochondrial (EC 2.7.1.213, 2.7.1.48), no gene assigned.
- ATP [mitochondrion] + Cytidine 5'-Monophosphate [mitochondrion] + 0.00666613 prot_Q3U5Q7 [cytoplasm] → ADP [mitochondrion] + Cytidine-5'-DIphosphate [mitochondrion]. Cytidylate kinase (CMP),mitochondrial (EC 2.7.4.14, 2.7.4.25), encoded by Cmpk2.
- ADP [mitochondrion] + Cytidine-5'-DIphosphate [mitochondrion] + 0.00666613 prot_Q3U5Q7 [cytoplasm] → ATP [mitochondrion] + Cytidine 5'-Monophosphate [mitochondrion]. Cytidylate kinase (CMP),mitochondrial (reversible) (EC 2.7.4.14, 2.7.4.25), encoded by Cmpk2.
- ATP [mitochondrion] + Cytidine-5'-DIphosphate [mitochondrion] + 0.00245364 prot_A0A494B9P5 [cytoplasm] → ADP [mitochondrion] + Cytidine-5'-Triphosphate [mitochondrion]. ATP:CDP phosphotransferase, mitochondria (EC 2.7.4.6), encoded by Nme4.
- ADP [mitochondrion] + Cytidine-5'-Triphosphate [mitochondrion] + 0.00245364 prot_A0A494B9P5 [cytoplasm] → ATP [mitochondrion] + Cytidine-5'-DIphosphate [mitochondrion]. ATP:CDP phosphotransferase, mitochondria (reversible) (EC 2.7.4.6), encoded by Nme4.
- ATP [mitochondrion] + Cytidine-5'-DIphosphate [mitochondrion] + 29.4276 prot_A0A0G2JDJ4 [cytoplasm] → ADP [mitochondrion] + Cytidine-5'-Triphosphate [mitochondrion]. ATP:CDP phosphotransferase, mitochondria (EC 2.7.4.6), encoded by Nme6.
- ADP [mitochondrion] + Cytidine-5'-Triphosphate [mitochondrion] + 38.7634 prot_A0A0G2JDJ4 [cytoplasm] → ATP [mitochondrion] + Cytidine-5'-DIphosphate [mitochondrion]. ATP:CDP phosphotransferase, mitochondria (reversible) (EC 2.7.4.6), encoded by Nme6.
- Cytidine [nucleus] + H2O [nucleus] + H+ [nucleus] + 1.47367 prot_E0CXQ9 [cytoplasm] → Ammonium [nucleus] + Uridine [nucleus]. Cytidine deaminase, nuclear (EC 3.5.4.5), encoded by Aicda.
- 2-Deoxyadenosine [extracellular] + H2O [extracellular] + H+ [extracellular] + 0.061716 prot_P03958 [cytoplasm] → Deoxyinosine [extracellular] + Ammonium [extracellular]. Deoxyadenosine deaminase, extracellular (EC 3.5.4.4), encoded by Ada.
- ATP [mitochondrion] + Deoxyguanosine [mitochondrion] + 6.08177 prot_A0A0U1RPX3 [cytoplasm] → ADP [mitochondrion] + Dgmp [mitochondrion] + H+ [mitochondrion]. Deoxyguanosine kinase (EC 2.7.1.113, 2.7.1.145, 2.7.1.74), encoded by Dguok.
- Deoxyadenosine Triphosphate [mitochondrion] + Dgmp [mitochondrion] + 0.915963 prot_standard [cytoplasm] → Deoxyadenosine Diphosphate [mitochondrion] + Deoxyguanosine-5'-Diphosphate [mitochondrion]. Deoxyguanylate kinase (dGMP:dATP) (mitochondrial), no gene assigned.
- Deoxyadenosine Diphosphate [mitochondrion] + Deoxyguanosine-5'-Diphosphate [mitochondrion] + 0.915963 prot_standard [cytoplasm] → Deoxyadenosine Triphosphate [mitochondrion] + Dgmp [mitochondrion]. Deoxyguanylate kinase (dGMP:dATP) (mitochondrial) (reversible), no gene assigned.
- ATP [mitochondrion] + Deoxyadenosine Diphosphate [mitochondrion] + 0.00245364 prot_A0A494B9P5 [cytoplasm] → ADP [mitochondrion] + Deoxyadenosine Triphosphate [mitochondrion]. Nucleoside-diphosphate kinase, mitochondria (EC 2.7.4.6), encoded by Nme4.
- ATP [mitochondrion] + Deoxyadenosine Diphosphate [mitochondrion] + 38.4085 prot_A0A0G2JDJ4 [cytoplasm] → ADP [mitochondrion] + Deoxyadenosine Triphosphate [mitochondrion]. Nucleoside-diphosphate kinase, mitochondria (EC 2.7.4.6), encoded by Nme6.
- ATP [mitochondrion] + Deoxyguanosine-5'-Diphosphate [mitochondrion] + 0.00245364 prot_A0A494B9P5 [cytoplasm] → ADP [mitochondrion] + Deoxyguanosine-5'-Triphosphate [mitochondrion]. Nucleoside-diphosphate kinase (ATP:dGDP), mitochondrial (EC 2.7.4.6), encoded by Nme4.
- ATP [mitochondrion] + Deoxyguanosine-5'-Diphosphate [mitochondrion] + 0.00181082 prot_A0A0G2JDJ4 [cytoplasm] → ADP [mitochondrion] + Deoxyguanosine-5'-Triphosphate [mitochondrion]. Nucleoside-diphosphate kinase (ATP:dGDP), mitochondrial (EC 2.7.4.6), encoded by Nme6.
- 3,5-Cyclic Guanosine Monophosphate [nucleus] + H2O [nucleus] + 2.80589 prot_A0A494B9U5 [cytoplasm] → Guanosine-5'-Monophosphate [nucleus] + H+ [nucleus]. Guanosine 3',5'-cyclic phosphate 5'-nucleotidohydrolase, nucleus (EC 3.1.4.17, 3.1.4.35), encoded by Pde9a.
- H2O [extracellular] + Inosine-5'-Diphosphate [extracellular] + 0.0532831 prot_Q8VCF1 [cytoplasm] → H+ [extracellular] + Inosine-5'-Monophosphate [extracellular] + Orthophosphate [extracellular]. Nucleoside-diphosphatase (IDP), extracellular (EC 3.6.1.5, 3.6.1.6, 3.6.1.64), encoded by Cant1.
- H2O [extracellular] + Inosine-5'-Diphosphate [extracellular] + 0.00221415 prot_D6RFA9 [cytoplasm] → H+ [extracellular] + Inosine-5'-Monophosphate [extracellular] + Orthophosphate [extracellular]. Nucleoside-diphosphatase (IDP), extracellular (EC 3.6.1.5, 3.6.1.6, 3.6.1.64), encoded by Entpd1.
- H2O [extracellular] + Inosine-5'-Diphosphate [extracellular] + 2.76002 prot_A0A0A6YY80 [cytoplasm] → H+ [extracellular] + Inosine-5'-Monophosphate [extracellular] + Orthophosphate [extracellular]. Nucleoside-diphosphatase (IDP), extracellular (EC 3.6.1.5, 3.6.1.6, 3.6.1.64), encoded by Entpd8.
- H2O [extracellular] + Inosine-5'-Diphosphate [extracellular] + 0.0190517 prot_Q8BFW6 [cytoplasm] → H+ [extracellular] + Inosine-5'-Monophosphate [extracellular] + Orthophosphate [extracellular]. Nucleoside-diphosphatase (IDP), extracellular (EC 3.6.1.5, 3.6.1.6, 3.6.1.64), encoded by Entpd3.
- H2O [endoplasmic_reticulum] + 0.0532831 prot_Q8VCF1 [cytoplasm] + Uridine Diphosphate [endoplasmic_reticulum] → H+ [endoplasmic_reticulum] + Orthophosphate [endoplasmic_reticulum] + Uridine-5'-Monophosphate [endoplasmic_reticulum]. Nucleoside-diphosphatase (UDP), endoplasmic reticulum (EC 3.1.3.2, 3.6.1.5, 3.6.1.6, 3.6.1.9), encoded by Cant1.
- H2O [endoplasmic_reticulum] + 0.0549743 prot_Q9WUZ9 [cytoplasm] + Uridine Diphosphate [endoplasmic_reticulum] → H+ [endoplasmic_reticulum] + Orthophosphate [endoplasmic_reticulum] + Uridine-5'-Monophosphate [endoplasmic_reticulum]. Nucleoside-diphosphatase (UDP), endoplasmic reticulum (EC 3.1.3.2, 3.6.1.5, 3.6.1.6, 3.6.1.9), encoded by Entpd5.
- H2O [endoplasmic_reticulum] + 0.0841088 prot_Q80WR8 [cytoplasm] + Uridine Diphosphate [endoplasmic_reticulum] → H+ [endoplasmic_reticulum] + Orthophosphate [endoplasmic_reticulum] + Uridine-5'-Monophosphate [endoplasmic_reticulum]. Nucleoside-diphosphatase (UDP), endoplasmic reticulum (EC 3.1.3.2, 3.6.1.5, 3.6.1.6, 3.6.1.9), encoded by Entpd4.
- H2O [endoplasmic_reticulum] + 0.0841088 prot_Q80WR8 [cytoplasm] + Uridine Diphosphate [endoplasmic_reticulum] → H+ [endoplasmic_reticulum] + Orthophosphate [endoplasmic_reticulum] + Uridine-5'-Monophosphate [endoplasmic_reticulum]. Nucleoside-diphosphatase (UDP), endoplasmic reticulum (EC 3.1.3.2, 3.6.1.5, 3.6.1.6, 3.6.1.9), encoded by Entpd4b.
- H2O [Golgi] + 0.0841088 prot_Q80WR8 [cytoplasm] + Uridine Diphosphate [Golgi] → H+ [Golgi] + Orthophosphate [Golgi] + Uridine-5'-Monophosphate [Golgi]. Nucleoside-diphosphatase (UDP), Golgi apparatus (EC 3.1.3.2, 3.6.1.5, 3.6.1.6, 3.6.1.9), encoded by Entpd4.
- H2O [Golgi] + 0.0841088 prot_Q80WR8 [cytoplasm] + Uridine Diphosphate [Golgi] → H+ [Golgi] + Orthophosphate [Golgi] + Uridine-5'-Monophosphate [Golgi]. Nucleoside-diphosphatase (UDP), Golgi apparatus (EC 3.1.3.2, 3.6.1.5, 3.6.1.6, 3.6.1.9), encoded by Entpd4b.
- H2O [extracellular] + 0.0532831 prot_Q8VCF1 [cytoplasm] + Uridine-5'-TrIphosphate [extracellular] → H+ [extracellular] + Orthophosphate [extracellular] + Uridine Diphosphate [extracellular]. Nucleoside-diphosphatase (UTP), extracellular (EC 3.1.3.2, 3.6.1.15, 3.6.1.39, 3.6.1.5), encoded by Cant1.
- H2O [extracellular] + 0.0532831 prot_Q8VCF1 [cytoplasm] + Uridine Diphosphate [extracellular] → H+ [extracellular] + Orthophosphate [extracellular] + Uridine-5'-Monophosphate [extracellular]. Nucleoside-diphosphatase (UDP), extracellular (EC 3.1.3.2, 3.6.1.5, 3.6.1.6, 3.6.1.9), encoded by Cant1.
- H2O [extracellular] + 14.7833 prot_Q61503 [cytoplasm] + Uridine-5'-Monophosphate [extracellular] → Orthophosphate [extracellular] + Uridine [extracellular]. 5'-nucleotidase (UMP), extracellular (EC 3.1.3.5), encoded by Nt5e.
- H2O [extracellular] + 0.00221415 prot_D6RFA9 [cytoplasm] + Uridine Diphosphate [extracellular] → H+ [extracellular] + Orthophosphate [extracellular] + Uridine-5'-Monophosphate [extracellular]. Nucleoside-diphosphatase (UDP), extracellular (EC 3.1.3.2, 3.6.1.5, 3.6.1.6, 3.6.1.9), encoded by Entpd1.
- H2O [extracellular] + 2.92992 prot_A0A0A6YY80 [cytoplasm] + Uridine Diphosphate [extracellular] → H+ [extracellular] + Orthophosphate [extracellular] + Uridine-5'-Monophosphate [extracellular]. Nucleoside-diphosphatase (UDP), extracellular (EC 3.1.3.2, 3.6.1.5, 3.6.1.6, 3.6.1.9), encoded by Entpd8.
- H2O [extracellular] + 0.0190517 prot_Q8BFW6 [cytoplasm] + Uridine Diphosphate [extracellular] → H+ [extracellular] + Orthophosphate [extracellular] + Uridine-5'-Monophosphate [extracellular]. Nucleoside-diphosphatase (UDP), extracellular (EC 3.1.3.2, 3.6.1.5, 3.6.1.6, 3.6.1.9), encoded by Entpd3.
- H2O [extracellular] + 0.00221415 prot_D6RFA9 [cytoplasm] + Uridine-5'-TrIphosphate [extracellular] → H+ [extracellular] + Orthophosphate [extracellular] + Uridine Diphosphate [extracellular]. Nucleoside-diphosphatase (UTP), extracellular (EC 3.1.3.2, 3.6.1.15, 3.6.1.39, 3.6.1.5), encoded by Entpd1.
- H2O [extracellular] + 3.35003 prot_A0A0A6YY80 [cytoplasm] + Uridine-5'-TrIphosphate [extracellular] → H+ [extracellular] + Orthophosphate [extracellular] + Uridine Diphosphate [extracellular]. Nucleoside-diphosphatase (UTP), extracellular (EC 3.1.3.2, 3.6.1.15, 3.6.1.39, 3.6.1.5), encoded by Entpd8.
- H2O [extracellular] + 0.0190517 prot_Q8BFW6 [cytoplasm] + Uridine-5'-TrIphosphate [extracellular] → H+ [extracellular] + Orthophosphate [extracellular] + Uridine Diphosphate [extracellular]. Nucleoside-diphosphatase (UTP), extracellular (EC 3.1.3.2, 3.6.1.15, 3.6.1.39, 3.6.1.5), encoded by Entpd3.
- ATP [mitochondrion] + Deoxythymidine-5'-Diphosphate [mitochondrion] + 0.00245364 prot_A0A494B9P5 [cytoplasm] → ADP [mitochondrion] + Deoxythymidine-5'-Triphosphate [mitochondrion]. ATP:dTDP phosphotransferase, mitochondria (EC 2.7.4.6), encoded by Nme4.
- ATP [mitochondrion] + Deoxycytidine-5'-Diphosphate [mitochondrion] + 0.00245364 prot_A0A494B9P5 [cytoplasm] → ADP [mitochondrion] + Deoxycytidine-5'-Triphosphate [mitochondrion]. ATP:dCDP phosphotransferase, mitochondria (EC 2.7.4.6), encoded by Nme4.
- Cytidine 5'-Monophosphate [extracellular] + H2O [extracellular] + 14.7833 prot_Q61503 [cytoplasm] → Cytidine [extracellular] + Orthophosphate [extracellular]. 5'-nucleotidase (CMP), extracellular (EC 3.1.3.5, 3.1.3.91), encoded by Nt5e.
- Cytidine 5'-Monophosphate [extracellular] + H2O [extracellular] + 12.8046 prot_Q9JM14 [cytoplasm] → Cytidine [extracellular] + Orthophosphate [extracellular]. 5'-nucleotidase (CMP), extracellular (EC 3.1.3.5, 3.1.3.91), encoded by Nt5c.
- AMP + H2O + 0.22183 prot_A0A494BAN2 → Adenosine + Orthophosphate in the cytoplasm. 5'-nucleotidase (AMP) (EC 3.1.3.5), encoded by Nt5c2.
- AMP + H2O + 2.17329 prot_A0A1W2P6J4 → Adenosine + Orthophosphate in the cytoplasm. 5'-nucleotidase (AMP) (EC 3.1.3.5), encoded by Nt5c1b.
- AMP + H2O + 3.5619 prot_Q9JM14 → Adenosine + Orthophosphate in the cytoplasm. 5'-nucleotidase (AMP) (EC 3.1.3.5), encoded by Nt5c.
- AMP + H2O + 9.4162 prot_A3KFX0 → Adenosine + Orthophosphate in the cytoplasm. 5'-nucleotidase (AMP) (EC 3.1.3.5), encoded by Nt5c1a.
- AMP + H2O + 0.0233108 prot_A0A0N4SVS9 → Adenosine + Orthophosphate in the cytoplasm. 5'-nucleotidase (AMP) (EC 3.1.3.5), encoded by Nt5c3.
- AMP [extracellular] + H2O [extracellular] + 14.7833 prot_Q61503 [cytoplasm] → Adenosine [extracellular] + Orthophosphate [extracellular]. 5'-nucleotidase (AMP), extracellular (EC 3.1.3.5), encoded by Nt5e.
- AMP [extracellular] + H2O [extracellular] + 3.5619 prot_Q9JM14 [cytoplasm] → Adenosine [extracellular] + Orthophosphate [extracellular]. 5'-nucleotidase (AMP), extracellular (EC 3.1.3.5), encoded by Nt5c.
- GTP [extracellular] + H2O [extracellular] + 0.0532831 prot_Q8VCF1 [cytoplasm] → GDP [extracellular] + H+ [extracellular] + Orthophosphate [extracellular]. Nucleoside-triphosphatase (GTP) (EC 3.6.1.15, 3.6.1.5, 3.6.5.1, 3.6.5.2, 3.6.5.3, 3.6.5.4, 3.6.5.5, 3.6.5.6), encoded by Cant1.
- GDP [extracellular] + H2O [extracellular] + 0.0532831 prot_Q8VCF1 [cytoplasm] → Guanosine-5'-Monophosphate [extracellular] + H+ [extracellular] + Orthophosphate [extracellular]. Nucleoside-diphosphatase (GDP), extracellular (EC 3.6.1.42, 3.6.1.5, 3.6.1.6), encoded by Cant1.
- Guanosine-5'-Monophosphate [extracellular] + H2O [extracellular] + 14.7833 prot_Q61503 [cytoplasm] → Guanosine [extracellular] + Orthophosphate [extracellular]. 5'-nucleotidase (GMP), extracellular (EC 3.1.3.5), encoded by Nt5e.
- Guanosine-5'-Monophosphate [extracellular] + H2O [extracellular] + 101.264 prot_Q9JM14 [cytoplasm] → Guanosine [extracellular] + Orthophosphate [extracellular]. 5'-nucleotidase (GMP), extracellular (EC 3.1.3.5), encoded by Nt5c.
- GDP [extracellular] + H2O [extracellular] + 0.00221415 prot_D6RFA9 [cytoplasm] → Guanosine-5'-Monophosphate [extracellular] + H+ [extracellular] + Orthophosphate [extracellular]. Nucleoside-diphosphatase (GDP), extracellular (EC 3.6.1.42, 3.6.1.5, 3.6.1.6), encoded by Entpd1.
- GDP [extracellular] + H2O [extracellular] + 3.25574 prot_A0A0A6YY80 [cytoplasm] → Guanosine-5'-Monophosphate [extracellular] + H+ [extracellular] + Orthophosphate [extracellular]. Nucleoside-diphosphatase (GDP), extracellular (EC 3.6.1.42, 3.6.1.5, 3.6.1.6), encoded by Entpd8.
- GDP [extracellular] + H2O [extracellular] + 0.0190517 prot_Q8BFW6 [cytoplasm] → Guanosine-5'-Monophosphate [extracellular] + H+ [extracellular] + Orthophosphate [extracellular]. Nucleoside-diphosphatase (GDP), extracellular (EC 3.6.1.42, 3.6.1.5, 3.6.1.6), encoded by Entpd3.
- GTP [extracellular] + H2O [extracellular] + 0.00221415 prot_D6RFA9 [cytoplasm] → GDP [extracellular] + H+ [extracellular] + Orthophosphate [extracellular]. Nucleoside-triphosphatase (GTP) (EC 3.6.1.15, 3.6.1.5, 3.6.5.1, 3.6.5.2, 3.6.5.3, 3.6.5.4, 3.6.5.5, 3.6.5.6), encoded by Entpd1.
- GTP [extracellular] + H2O [extracellular] + 4.18068 prot_A0A0A6YY80 [cytoplasm] → GDP [extracellular] + H+ [extracellular] + Orthophosphate [extracellular]. Nucleoside-triphosphatase (GTP) (EC 3.6.1.15, 3.6.1.5, 3.6.5.1, 3.6.5.2, 3.6.5.3, 3.6.5.4, 3.6.5.5, 3.6.5.6), encoded by Entpd8.
- GTP [extracellular] + H2O [extracellular] + 0.0190517 prot_Q8BFW6 [cytoplasm] → GDP [extracellular] + H+ [extracellular] + Orthophosphate [extracellular]. Nucleoside-triphosphatase (GTP) (EC 3.6.1.15, 3.6.1.5, 3.6.5.1, 3.6.5.2, 3.6.5.3, 3.6.5.4, 3.6.5.5, 3.6.5.6), encoded by Entpd3.
- 3,5-Cyclic Adenosine Monophosphate [Golgi] + H2O [Golgi] + 0.0743476 prot_B2LYU5 [cytoplasm] → AMP [Golgi] + H+ [Golgi]. 3',5'-cyclic-nucleotide phosphodiesterase,Golgi (EC 3.1.4.17, 3.1.4.53), encoded by Pde10a.

Subsystem: Nucleotide interconversion